SRR9205544.asm1 (Gibbons-Lab/2021_microbiome_course_data): Transport of unknown mechanism
Organism: an organism or community that the file does not name
3 reactions.
The model file names no subsystems; reactions are grouped by the subsystem or pathway that their identifiers have in BiGG, VMH, KEGG or MetaCyc, so a group may be only a fragment of its pathway.

1. Release of biotin across the basolatral membrane
   Biotin [cytosol] <-> Biotin [extracellular space]
   Rhea 28458, 28459; MetaNetX MNXR96333

2. HAMt
   Hydroxylamine [extracellular space] -> Hydroxylamine [cytosol]

3. IBTOLt
   Isobutanol [cytosol] -> Isobutanol [extracellular space]